One subsystem of Gut microbiome atlas model msp_1054, a genome-scale metabolic model of [Clostridium] sp. CAG:780 (metagenomic species pangenome msp_1054): 11 reactions.
The model file names no subsystems; reactions are grouped by the subsystem or pathway that their identifiers have in BiGG, VMH, KEGG or MetaCyc, so a group may be only a fragment of its pathway.

reaction | equation | compartment | EC | gene rule | PMID
(R)-Mevalonate:NAD+ oxidoreductase (CoA-acetylating) | 2 NAD + CoA + Mevalonic acid ⇌ 2 NADH + 2 H+ + HMG-CoA | cytosol | 1.1.1.88 | - | -
ATP:(R)-5-phosphomevalonate phosphotransferase | ATP + 5-phosphomevalonate ⇌ ADP + 5-diphosphomevalonate | cytosol | 2.7.4.2 | - | -
ATP:(R)-5-diphosphomevalonate carboxy-lyase (dehydrating) | ATP + 5-diphosphomevalonate → ADP + Phosphate + CO2 + Isopentenyldiphosphate | cytosol | 4.1.1.33 | - | -
Isopentenyl-diphosphate delta3-delta2-isomerase | Isopentenyldiphosphate ⇌ DMAPP | cytosol | 5.3.3.2 | - | -
Dimethylallyl-diphosphate:isopentenyl-diphosphate | Isopentenyldiphosphate + DMAPP → PPi + Geranyldiphosphate | cytosol | 2.5.1.1, 2.5.1.10, 2.5.1.29 | - | -
Geranyl-diphosphate:isopentenyl-diphosphate geranyltrans-transferase | Isopentenyldiphosphate + Geranyldiphosphate → PPi + Farnesyldiphosphate | cytosol | 2.5.1.1, 2.5.1.10, 2.5.1.29 | - | -
Hexaprenyl-pyrophosphate-synthase | 3 Isopentenyldiphosphate + Farnesyldiphosphate → 3 PPi + all-trans-Hexaprenyl diphosphate | cytosol | 2.5.1.83 | - | -
di-trans,poly-cis-Decaprenyl-diphosphate:isopentenyl-diphosphate | 7 Isopentenyldiphosphate + trans,trans,cis-Geranylgeranyl diphosphate → 7 PPi + Bactoprenyl diphosphate | cytosol | 2.5.1.31 | - | -
(E)-4-hydroxy-3-methylbut-2-en-1-yl-diphosphate:oxidized ferredoxinoxidoreductase (hydrating) | 2-C-methyl-D-erythritol2-4-cyclodiphosphate + 2 Reducedferredoxin ⇌ H2O + 1-Hydroxy-2-methyl-2-butenyl 4-diphosphate + 2 Oxidizedferredoxin | cytosol | 1.17.7.1 | - | -
isopentenyl-diphosphate:NAD(P)+ oxidoreductase | NADPH + H+ + 1-Hydroxy-2-methyl-2-butenyl 4-diphosphate → H2O + NADP + Isopentenyldiphosphate | cytosol | 1.17.1.2 | - | -
1-hydroxy-2-methyl-2-(E)-butenyl 4-diphosphate reductase (dmpp) | NADH + H+ + 1-Hydroxy-2-methyl-2-butenyl 4-diphosphate → H2O + NAD + DMAPP | cytosol | 1.17.1.2 | - | -

Subsystem: Terpenoid backbone biosynthesis